Path2Models BMID000000140565: Taurine and hypotaurine metabolism
Organism: Yersinia enterocolitica subsp. palearctica serotype O:9 / biotype 3 (strain 105.5R(r))
8 reactions and 11 genes.
The model assigns no subsystems; reactions are grouped by the KEGG pathway of their KEGG reaction, so a group may be only a fragment of its pathway. Arrows are two-way because the pipeline did not curate directions.

1. acetyl-CoA:phosphate acetyltransferase (MNXR4502_i), EC 2.3.1.8
   CoA + acetyl phosphate(2-) ⇌ acetyl-CoA(4-) + phosphate  (intracellular)
   Genes: YE105_C2776
   KEGG R00230

2. 3-Sulfo-L-alanine carboxy-lyase (taurine-forming) (MNXR3211_i), EC 4.1.1.-, 4.1.1.15, 4.1.1.29
   H(+) + L-cysteate(1-) ⇌ CO(2) + taurine  (intracellular)
   Genes: YE105_C3391
   KEGG R01682

3. Taurine, 2-oxoglutarate:O2 oxidoreductase (sulfite-forming) (MNXR4987_i), EC 1.14.11.17
   CO(2) + ammonioacetaldehyde + succinate(2-) + HSO(3)(-) ⇌ 2-oxoglutarate + taurine + dioxygen  (intracellular)
   Genes: YE105_C3660
   KEGG R05320

4. L-glutamate:NAD+ oxidoreductase (deaminating) (MNXR32818_i), EC 1.4.1.2, 1.4.1.3, 1.4.1.4
   H2O + NAD(+) + L-glutamate ⇌ H(+) + NADH(2-) + NH4(+) + 2-oxoglutarate  (intracellular)
   Genes: YE105_C3771 or YE105_C2564 or YE105_C3441 or YE105_C3442
   KEGG R00243

5. L-Alanine:NAD+ oxidoreductase (deaminating) (MNXR621_i), EC 1.4.1.1
   H2O + L-alanine zwitterion + NAD(+) ⇌ H(+) + NADH(2-) + NH4(+) + pyruvate  (intracellular)
   Genes: YE105_C2769
   KEGG R00396

6. (5-L-glutamyl)-peptide:taurine 5-glutamyltransferase (MNXR59275_i), EC 2.3.2.2
   taurine + (5-L-Glutamyl)-peptide ⇌ a peptide + 5-Glutamyl-taurine  (intracellular)
   Genes: YE105_C1092
   KEGG R01687

7. 3-Sulfino-L-alanine carboxy-lyase (MNXR215_i), EC 4.1.1.15, 4.1.1.29
   H(+) + 3-sulfino-L-alanine ⇌ CO(2) + hypotaurine zwitterion  (intracellular)
   Genes: YE105_C3391
   KEGG R02466

8. ATP:acetate phosphotransferase (MNXR390_i), EC 2.7.2.1, 2.7.2.15
   acetyl phosphate(2-) + ADP ⇌ acetate + ATP  (intracellular)
   Genes: YE105_C1538 or YE105_C2775
   KEGG R00315